One subsystem of Path2Models BMID000000141371, a genome-scale metabolic model of Nitrosococcus watsoni (strain C-113): 1 reaction and 2 genes.
The model assigns no subsystems; reactions are grouped by the KEGG pathway of their KEGG reaction, so a group may be only a fragment of its pathway. Arrows are two-way because the pipeline did not curate directions.

1. Linoleoyl-CoA,hydrogen-donor:oxygen oxidoreductase, EC 1.14.19.-, 1.14.19.3
   2 H2O + gamma-linolenate + an oxidized electron acceptor <-> AH2 + linoleate + dioxygen  (intracellular)
   Genes: MetaCyc_GHXU_319_MONOMER or MetaCyc_GHXU_482_MONOMER

Genes: MetaCyc_GHXU_319_MONOMER, MetaCyc_GHXU_482_MONOMER

Subsystem: Linoleic acid metabolism